Cardiolipin Biosynthesis CL(11:0/17:0/a-17:0/18:2(9Z,11Z)) (PW186687)

Organism: Homo sapiens
Category: Metabolic

Description
Cardiolipin (CL) is an important component of the inner mitochondrial membrane where it constitutes about 20% of the total lipid composition. It is essential for the optimal function of numerous enzymes that are involved in mitochondrial energy metabolism (Wikipedia). Cardiolipin biosynthesis occurs mainly in the mitochondria, but there also exists an alternative synthesis route for CDP-diacylglycerol that takes place in the endoplasmic reticulum. This second route may supplement this pathway. All membrane-localized enzymes are coloured dark green in the image. First, dihydroxyacetone phosphate (or glycerone phosphate) from glycolysis is used by the cytosolic enzyme glycerol-3-phosphate dehydrogenase [NAD(+)] to synthesize sn-glycerol 3-phosphate. Second, the mitochondrial outer membrane enzyme glycerol-3-phosphate acyltransferase esterifies an acyl-group to the sn-1 position of sn-glycerol 3-phosphate to form 1-acyl-sn-glycerol 3-phosphate (lysophosphatidic acid or LPA). Third, the enzyme 1-acyl-sn-glycerol-3-phosphate acyltransferase converts LPA into phosphatidic acid (PA or 1,2-diacyl-sn-glycerol 3-phosphate) by esterifying an acyl-group to the sn-2 position of the glycerol backbone. PA is then transferred to the inner mitochondrial membrane to continue cardiolipin synthesis. Fourth, magnesium-dependent phosphatidate cytidylyltransferase catalyzes the conversion of PA into CDP-diacylglycerol. Fifth, CDP-diacylglycerol--glycerol-3-phosphate 3-phosphatidyltransferase synthesizes phosphatidylglycerophosphate (PGP). Sixth, phosphatidylglycerophosphatase and protein-tyrosine phosphatase dephosphorylates PGP to form phosphatidylglycerol (PG). Last, cardiolipin synthase catalyzes the synthesis of cardiolipin by transferring a phosphatidyl group from a second CDP-diacylglycerol to PG. It requires a divalent metal cation cofactor.

Reactions among these elements
1. Dihydroxyacetone phosphate + NADH => Glycerol 3-phosphate + NAD; enzyme: Glycerol-3-phosphate dehydrogenase [NAD(+)], cytoplasmic (GPD1)

Proteins
Glycerol-3-phosphate dehydrogenase [NAD(+)], cytoplasmic (GPD1, P21695); 1-Acyl-sn-glycerol-3-phosphate acyltransferase epsilon (AGPAT5, Q9NUQ2); Phosphatidate cytidylyltransferase 2 (CDS2, O95674); CDP-diacylglycerol--glycerol-3-phosphate 3-phosphatidyltransferase, mitochondrial (PGS1, Q32NB8); Phosphatidylglycerophosphatase and protein-tyrosine phosphatase 1 (PTPMT1, Q8WUK0); Cardiolipin synthase (CRLS1, Q9UJA2); Glycerol-3-phosphate acyltransferase

Genes in the diagram
GPAM

Metabolites
CDP-DG(a-17:0/18:2(9Z,11Z)); Coenzyme A; Cytidine monophosphate; Cytidine triphosphate; Dihydroxyacetone phosphate; Glycerol 3-phosphate; Heptadecanoyl-CoA; Hydrogen Ion; NAD; NADH; PG(16:0/16:0); Phosphate; Pyrophosphate; Undecanoyl-CoA; Water

References
PMID 16678169, PMID 21173190, PMID 22409430, PMID 16460752